Pyrimidine metabolism in Saccharomyces cerevisiae S288C
Subsystem of The Consensus Genome-Scale Metabolic Model of Yeast (hongzhonglu/digital_cell_course), a genome-scale metabolic model of Saccharomyces cerevisiae S288C. It holds 47 reactions and 28 genes.

reaction | equation | compartment | EC | gene rule | PMID
r_0250: carbamoyl-phosphate synthase (glutamine-hydrolysing) | 2 ATP + bicarbonate + H2O + L-glutamine → 2 ADP + carbamoyl phosphate + 2 H+ + L-glutamate + phosphate | cytoplasm | 2.1.3.2, 6.3.5.5 | URA2 and CPA2 and CPA1 | -
r_0214: aspartate carbamoyltransferase | carbamoyl phosphate + L-aspartate → H+ + N-carbamoyl-L-aspartate + phosphate | cytoplasm | 2.1.3.2, 6.3.5.5 | URA2 | -
r_0349: dihydroorotase | (S)-dihydroorotate + H2O ⇌ H+ + N-carbamoyl-L-aspartate | cytoplasm | 3.5.2.3 | URA4 | 2897615
r_0326: dCMP deaminase | dCMP + H+ + H2O ⇌ ammonium + dUMP | cytoplasm | 3.5.4.12 | DCD1 | -
r_1045: thymidylate synthase | 5,10-methylenetetrahydrofolate + dUMP → dihydrofolic acid + dTMP | cytoplasm | 2.1.1.45 | CDC21 | -
r_1618: 5'-nucleotidase (dUMP) | dUMP + H2O → 2'-deoxyuridine + phosphate | cytoplasm | - | - | -
r_1734: deoxyuridine kinase (ATP:deoxyuridine) | 2'-deoxyuridine + ATP → ADP + dUMP + H+ | cytoplasm | - | - | -
r_0453: dihydoorotic acid dehydrogenase | (S)-dihydroorotate + fumarate → orotate + succinate | cytoplasm | 1.3.98.1 | URA1 | 1409592
r_0820: orotate phosphoribosyltransferase | diphosphate + orotidine 5'-(dihydrogen phosphate) ⇌ orotate + PRPP | cytoplasm | 2.4.2.10 | URA5 or URA10 | -
r_0799: nucleoside diphosphate kinase | ATP + dTDP → ADP + dTTP | cytoplasm | 2.7.4.6 | YNK1 | -
r_0803: nucleoside diphosphate kinase | ATP + dUDP ⇌ ADP + dUTP | cytoplasm | 2.7.4.6 | YNK1 | -
r_0364: dUTP diphosphatase | dUTP + H2O → diphosphate + dUMP + H+ | cytoplasm | 3.6.1.23 | HAM1 or DUT1 | -
r_0811: nucleoside-diphosphate kinase (ATP:UDP) | ATP + UDP → ADP + UTP | cytoplasm | 2.7.4.6 | YNK1 | -
r_0307: CTP synthase (NH3) | ammonium + ATP + UTP → ADP + CTP + 2 H+ + phosphate | cytoplasm | 6.3.4.2 | URA7 or URA8 | -
r_0971: ribonucleoside-triphosphate reductase (CTP) | CTP + H+ + TRX1 → dCTP + H2O + TRX1 disulphide | cytoplasm | - | TRX2 | -
r_0973: ribonucleoside-triphosphate reductase (UTP) | H+ + UTP + TRX1 → dUTP + H2O + TRX1 disulphide | cytoplasm | - | TRX2 | -
r_0821: orotidine-5'-phosphate decarboxylase | H+ + orotidine 5'-(dihydrogen phosphate) → CO2 + UMP | cytoplasm | 4.1.1.23 | URA3 | -
r_1072: UMP kinase | ATP + UMP → ADP + UDP | cytoplasm | 2.7.4.14 | URA6 | -
r_0977: ribonucleotide reductase | CDP + H+ + TRX1 → dCDP + H2O + TRX1 disulphide | nucleus | 1.17.4.1 | RNR1 or RNR4 or RNR3 or RNR2 | -
r_1690: CMP nucleosidase | CMP + H2O → cytosine + ribose-5-phosphate | cytoplasm | - | - | -
r_0318: cytosine deaminase | cytosine + H+ + H2O → ammonium + uracil | cytoplasm | 3.5.4.1 | FCY1 | -
r_1095: yUMP synthetase | ribose-5-phosphate + uracil ⇌ H2O + pseudouridine 5'-phosphate | cytoplasm | 5.4.99.-, 5.4.99.25, 5.4.99.44, 5.4.99.45 | DEG1 or PUS2 or PUS4 or PUS1 | -
r_2031: pyrimidine-nucleoside phosphorylase (uracil) | phosphate + uridine ⇌ alpha-D-ribose 1-phosphate(2-) + uracil | cytoplasm | - | - | -
r_1703: cytidylate kinase (CMP) | ATP + CMP → ADP + CDP | cytoplasm | - | URA6 | -
r_0795: nucleoside diphosphate kinase | ATP + CDP → ADP + CTP | cytoplasm | 2.7.4.6 | YNK1 | -
r_0976: ribonucleotide reductase | CDP + H+ + TRX1 → dCDP + H2O + TRX1 disulphide | cytoplasm | 1.17.4.1 | RNR1 or RNR4 or RNR3 or RNR2 | -
r_0797: nucleoside diphosphate kinase | ATP + dCDP → ADP + dCTP | cytoplasm | 2.7.4.6 | YNK1 | -
r_1704: cytidylate kinase (dCMP) | ATP + dCMP ⇌ ADP + dCDP | cytoplasm | - | URA6 | -
r_4357: alkaline phosphatase | H2O + uridine 2'-phosphate → phosphate + uridine | cytoplasm | 3.1.3.- | - | -
r_1077: uridine kinase (ATP:uridine) | ATP + uridine → ADP + H+ + UMP | cytoplasm | 2.7.1.48 | DAS2 or URK1 | -
r_1078: uridine kinase (GTP:uridine) | GTP + uridine → GDP + H+ + UMP | cytoplasm | 2.7.1.48 | DAS2 or URK1 | -
r_4359: Uridine 3'-monophosphate phosphohydrolase | H2O + 3'-UMP → phosphate + uridine | cytoplasm | 3.1.3.6 | - | -
r_4370: alkaline phosphatase | H2O + cytidine 2'-phosphate → cytidine + phosphate | cytoplasm | 3.1.3.- | - | -
r_4747: cytidine kinase (ATP) | ATP + cytidine → ADP + CMP + H+ | cytoplasm | 2.7.1.48 | URK1 or DAS2 | -
r_4413: deoxynucleotide 3'-phosphatase | H2O + thymidine 3'-monophosphate → phosphate + thymidine | cytoplasm | 3.1.3.34 | - | -
r_2074: thymidine kinase (ATP:thymidine) | ATP + thymidine → ADP + dTMP + H+ | cytoplasm | - | - | -
r_4436: nucleotide-specific phosphatase (thymidine 5'-monophosphate) | H2O + thymidine 5'-monophosphate → phosphate + thymidine | cytoplasm | - | - | -
r_4764: 5-methylcytosine deaminase | H+ + H2O + 5-methylcytosine → ammonium + thymine | cytoplasm | 3.5.4.1 | FCY1 | -
r_4770: nucleoside diphosphate kinase | ATP + CDP → ADP + CTP | mitochondrion | 2.7.4.6 | YNK1 | -
r_4771: nucleoside diphosphate kinase | ATP + dADP → ADP + dATP | mitochondrion | 2.7.4.6 | YNK1 | -
r_4772: nucleoside diphosphate kinase | ATP + dCDP → ADP + dCTP | mitochondrion | 2.7.4.6 | YNK1 | -
r_4773: nucleoside diphosphate kinase | ATP + dGDP → ADP + dGTP | mitochondrion | 2.7.4.6 | YNK1 | -
r_4774: nucleoside diphosphate kinase | ATP + dTDP → ADP + dTTP | mitochondrion | 2.7.4.6 | YNK1 | -
r_4775: nucleoside diphosphate kinase | ATP + GDP → ADP + GTP | mitochondrion | 2.7.4.6 | YNK1 | -
r_4776: nucleoside diphosphate kinase | ATP + IDP → ADP + ITP | mitochondrion | 2.7.4.6 | YNK1 | -
r_4777: nucleoside diphosphate kinase | ATP + dIDP ⇌ ADP + dITP | mitochondrion | 2.7.4.6 | YNK1 | -
r_4778: nucleoside diphosphate kinase | ATP + dUDP ⇌ ADP + dUTP | mitochondrion | 2.7.4.6 | YNK1 | -